Roseibacterium-elongatum (paromita98/RECONSTRUCTION-OF-GENOME-SCALE-METABOLIC-MODEL): cellulose degradation II (fungi)
Organism: Roseicyclus elongatus
15 reactions and 1 gene.

reaction | equation | compartment | EC | gene rule | PMID
cellobiose glucohydrolase | H2O + CELB => 2 beta-D-Glucose | cytosol | 3.2.1.21 | NZ_CP004372_1_2945859_2946878 | -
cellobiose glucohydrolase | H2O + CELB => 2 D-Glucose | cytosol | 3.2.1.21 | NZ_CP004372_1_2945859_2946878 | -
beta-glucosidase (methyl-alpha-D-glucoside) | H2O + alpha-Methyl-D-glucoside <=> D-Glucose + Methanol | cytosol | 3.2.1.21 | NZ_CP004372_1_2945859_2946878 | -
beta-glucosidase | H2O + beta-Methylglucoside <=> D-Glucose + Methanol | cytosol | 3.2.1.21 | NZ_CP004372_1_2945859_2946878 | -
beta-D-Glucosyl-2-coumarinate glucohydrolase | H2O + beta-D-Glucosyl-2-coumarinate => D-Glucose + 2-Coumarinate | cytosol | 3.2.1.21 | NZ_CP004372_1_2945859_2946878 | -
D-Glucoside glucohydrolase | H2O + D-Glucoside => D-Glucose + ROH | cytosol | 3.2.1.21 | NZ_CP004372_1_2945859_2946878 | -
Cyanoglycoside glucohydrolase | H2O + Cyanoglycoside => D-Glucose + Cyanohydrin | cytosol | 3.2.1.21 | NZ_CP004372_1_2945859_2946878 | -
cellobiose glucohydrolase | H2O + beta-Cellobiose => 2 beta-D-Glucose | cytosol | 3.2.1.21 | NZ_CP004372_1_2945859_2946878 | -
cellobiose glucohydrolase | H2O + alpha-Cellobiose => 2 ALPHA-D-GLUCOSE | cytosol | 3.2.1.21 | NZ_CP004372_1_2945859_2946878 | -
Cyanoglycoside glucohydrolase | H2O + Cyanoglycoside => beta-D-Glucose + Cyanohydrin | cytosol | 3.2.1.21 | NZ_CP004372_1_2945859_2946878 | -
Cyanoglycoside glucohydrolase | H2O + Cyanoglycoside => Cyanohydrin + ALPHA-D-GLUCOSE | cytosol | 3.2.1.21 | NZ_CP004372_1_2945859_2946878 | -
beta-D-Glucosyl-2-coumarinate glucohydrolase | H2O + beta-D-Glucosyl-2-coumarinate => beta-D-Glucose + 2-Coumarinate | cytosol | 3.2.1.21 | NZ_CP004372_1_2945859_2946878 | -
beta-D-Glucosyl-2-coumarinate glucohydrolase | H2O + beta-D-Glucosyl-2-coumarinate => 2-Coumarinate + ALPHA-D-GLUCOSE | cytosol | 3.2.1.21 | NZ_CP004372_1_2945859_2946878 | -
1,4-beta-D-Glucan glucohydrolase | H2O + Cellulose => beta-D-Glucose | cytosol | 3.2.1.21 | NZ_CP004372_1_2945859_2946878 | -
Extracellular cellulose degradation | 499 H2O + Cellulose-e0 => 500 D-Glucose | extracellular space | 3.2.1.21 | NZ_CP004372_1_2945859_2946878 | -